Thiamine metabolism in Prevotella oralis ATCC 33269
Subsystem of AGORA 1.03 Prevotella oralis ATCC 33269, a genome-scale metabolic model of Prevotella oralis ATCC 33269. It holds 3 reactions and 4 genes.

- ATP + Thiamin -> AMP + H+ + Thiamine diphosphate in the cytosol. Thiamin Pyrophosphokinase (Ec 2.7.6.2), encoded by g.3533.peg.151.
- H2O + Thiamin -> 4-Amino-5-hydroxymethyl-2-methylpyrimidine + 4-Methyl-5-(2-hydroxyethyl)-thiazole + H+ in the cytosol. thiaminase (EC 3.5.99.2), encoded by g.3533.peg.140 or g.3533.peg.234.
- ATP + Thiamin monophosphate -> ADP + Thiamine diphosphate in the cytosol. thiamine-phosphate kinase (EC 2.7.4.16), encoded by g.3533.peg.1737.